# Metabolic pathways - Ptychodera flava (part 10 of 12)
KEGG pathway pfll01100
Organism: Ptychodera flava (Eukaryotes > Animals > other Deuterostomes > Hemichordates)
The steps and any description are KEGG's general ones. This genome's genes are matched to them by orthology.

Further reactions
* 3,4-Dihydroxymandelaldehyde <=> L-Adrenaline. L-Adrenaline + H2O + Oxygen <=> 3,4-Dihydroxymandelaldehyde + Methylamine + Hydrogen peroxide (R02919, EC 1.4.3.4). Catalysed by monoamine oxidase: 139118418, 139131369, 139131477, 139147010, 139147011, 139147494, 139147495, 139147497, 139147498, 139147499, 139147504, 139147935, 139151661.
* L-Metanephrine <=> 3-Methoxy-4-hydroxyphenylglycolaldehyde. L-Metanephrine + H2O + Oxygen <=> 3-Methoxy-4-hydroxyphenylglycolaldehyde + Hydrogen peroxide + Methylamine (R04894, EC 1.4.3.4). Catalysed by monoamine oxidase: 139118418, 139131369, 139131477, 139147010, 139147011, 139147494, 139147495, 139147497, 139147498, 139147499, 139147504, 139147935, 139151661.
* 3-Methoxy-4-hydroxyphenylglycolaldehyde <=> 3-Methoxy-4-hydroxymandelate. 3-Methoxy-4-hydroxyphenylglycolaldehyde + NAD+ + H2O <=> 3-Methoxy-4-hydroxymandelate + NADH + H+ (R04891, EC 1.2.1.5). Catalysed by aldehyde dehydrogenase (NAD(P)+): 139114705.
* 3-Methoxy-4-hydroxyphenylglycolaldehyde <=> 3-Methoxy-4-hydroxymandelate. 3-Methoxy-4-hydroxyphenylglycolaldehyde + NADP+ + H2O <=> 3-Methoxy-4-hydroxymandelate + NADPH + H+ (R04892, EC 1.2.1.5). Catalysed by aldehyde dehydrogenase (NAD(P)+): 139114705.
* 3,4-Dihydroxymandelaldehyde <=> 3,4-Dihydroxyphenylethyleneglycol. 3,4-Dihydroxyphenylethyleneglycol + NAD+ <=> 3,4-Dihydroxymandelaldehyde + NADH + H+ (R04880, EC 1.1.1.1). Catalysed by S-(hydroxymethyl)glutathione dehydrogenase / alcohol dehydrogenase: 139122600; alcohol dehydrogenase, propanol-preferring: 139140103, 139140115.
* 3,4-Dihydroxymandelaldehyde <=> 3,4-Dihydroxymandelate. 3,4-Dihydroxymandelaldehyde + NAD+ + H2O <=> 3,4-Dihydroxymandelate + NADH + H+ (R04882, EC 1.2.1.5). Catalysed by aldehyde dehydrogenase (NAD(P)+): 139114705.
* 3,4-Dihydroxymandelaldehyde <=> 3,4-Dihydroxymandelate. 3,4-Dihydroxymandelaldehyde + NADP+ + H2O <=> 3,4-Dihydroxymandelate + NADPH + H+ (R04883, EC 1.2.1.5). Catalysed by aldehyde dehydrogenase (NAD(P)+): 139114705.
* L-Normetanephrine <=> 3-Methoxy-4-hydroxyphenylglycolaldehyde. L-Normetanephrine + H2O + Oxygen <=> 3-Methoxy-4-hydroxyphenylglycolaldehyde + Ammonia + Hydrogen peroxide (R04893, EC 1.4.3.4). Catalysed by monoamine oxidase: 139118418, 139131369, 139131477, 139147010, 139147011, 139147494, 139147495, 139147497, 139147498, 139147499, 139147504, 139147935, 139151661.
* L-Glutamate 5-semialdehyde <=> L-Glutamate. L-Glutamate 5-semialdehyde + NAD+ + H2O <=> L-Glutamate + NADH + H+ (R00245, EC 1.2.1.88). Catalysed by 1-pyrroline-5-carboxylate dehydrogenase: 139137597.
* 3'-Phosphoadenylyl sulfate <=> Adenylyl sulfate. 3'-Phosphoadenylyl sulfate + H2O <=> Adenylyl sulfate + Orthophosphate (R00508, EC 3.1.3.7). Catalysed by 3'(2'), 5'-bisphosphate nucleotidase: 139118623, 139118624; Golgi-resident PAP phosphatase: 139133012.
* D-Galactose <=> Galactitol. D-Galactose + NADH + H+ <=> Galactitol + NAD+ (R01093, EC 1.1.1.21). Catalysed by aldehyde reductase: 139114947, 139114956, 139114968, 139119618, 139119965, 139119966, 139119968, 139119969, 139120490, 139120491, 139129667, 139134850, 139135619.
* D-Galactose <=> Galactitol. D-Galactose + NADPH + H+ <=> Galactitol + NADP+ (R01095, EC 1.1.1.21). Catalysed by aldehyde reductase: 139114947, 139114956, 139114968, 139119618, 139119965, 139119966, 139119968, 139119969, 139120490, 139120491, 139129667, 139134850, 139135619.
* Lactose <=> alpha-D-Glucose + D-Galactose. Lactose + H2O <=> alpha-D-Glucose + D-Galactose (R01678, EC 3.2.1.108, 3.2.1.23). Catalysed by lactase-phlorizin hydrolase: 139132545, 139147818, 139147819, 139148252, 139149291, 139149297; beta-galactosidase: 139139979, 139139980.
* 1-Alkyl-2-acylglycerol <=> 1-Alkyl-2-acylglycerophosphoethanolamine. CDP-ethanolamine + 1-Alkyl-2-acylglycerol <=> CMP + 1-Alkyl-2-acylglycerophosphoethanolamine (R06364, EC 2.7.8.1). Catalysed by ethanolaminephosphotransferase: 139134040; choline/ethanolamine phosphotransferase: 139138539, 139141900, 139142155, 139147976.
* sn-Glycerol 3-phosphate <=> Glycerol. sn-Glycerol 3-phosphate + H2O <=> Glycerol + Orthophosphate (R00841, EC 3.1.3.21). Catalysed by (DL)-glycerol-3-phosphatase: 139118065.
* sn-Glycerol 3-phosphate <=> Glycerone phosphate. sn-Glycerol 3-phosphate + NAD+ <=> Glycerone phosphate + NADH + H+ (R00842, EC 1.1.1.8). Catalysed by glycerol-3-phosphate dehydrogenase (NAD+): 139128522.
* sn-Glycerol 3-phosphate <=> Glycerol. ATP + Glycerol <=> ADP + sn-Glycerol 3-phosphate (R00847, EC 2.7.1.30). Catalysed by glycerol kinase: 139125932.
* sn-Glycerol 3-phosphate <=> Glycerone phosphate. sn-Glycerol 3-phosphate + FAD <=> Glycerone phosphate + FADH2 (R00848, EC 1.1.5.3). Catalysed by glycerol-3-phosphate dehydrogenase: 139143916.
* Acylglycerone phosphate <=> O-Alkylglycerone phosphate. Acylglycerone phosphate + Long-chain alcohol <=> O-Alkylglycerone phosphate + Long-chain acid anion (R04311, EC 2.5.1.26). Catalysed by alkyldihydroxyacetonephosphate synthase: 139116971.
* 1-Alkyl-2-acetyl-sn-glycerol <=> 2-Acetyl-1-alkyl-sn-glycero-3-phosphocholine. CDP-choline + 1-Alkyl-2-acetyl-sn-glycerol <=> CMP + 2-Acetyl-1-alkyl-sn-glycero-3-phosphocholine (R04321, EC 2.7.8.2). Catalysed by choline/ethanolamine phosphotransferase: 139138539, 139141900, 139142155, 139147976.
* 2-Acetyl-1-alkyl-sn-glycero-3-phosphocholine <=> 1-Organyl-2-lyso-sn-glycero-3-phosphocholine. Acetyl-CoA + 1-Organyl-2-lyso-sn-glycero-3-phosphocholine <=> CoA + 2-Acetyl-1-alkyl-sn-glycero-3-phosphocholine (R03437, EC 2.3.1.67). Catalysed by lysophosphatidylcholine acyltransferase / lyso-PAF acetyltransferase: 139147508.
* 1-Organyl-2-lyso-sn-glycero-3-phosphocholine <=> 1-Radyl-2-acyl-sn-glycero-3-phosphocholine. Acyl-CoA + 1-Organyl-2-lyso-sn-glycero-3-phosphocholine <=> CoA + 1-Radyl-2-acyl-sn-glycero-3-phosphocholine (R03438, EC 2.3.1.23). Catalysed by lysophosphatidylcholine acyltransferase / lyso-PAF acetyltransferase: 139147508.
* 1-Organyl-2-lyso-sn-glycero-3-phosphocholine <=> 1-Radyl-2-acyl-sn-glycero-3-phosphocholine. 1-Radyl-2-acyl-sn-glycero-3-phosphocholine + H2O <=> 1-Organyl-2-lyso-sn-glycero-3-phosphocholine + Carboxylate (R07387, EC 3.1.1.4). Catalysed by secretory phospholipase A2: 139114980, 139116671, 139116672, 139117787, 139119188, 139119404, 139119412, 139121102, 139121108, 139121293, 139121879, 139123237, 139131839, 139144782, 139147221, 139148031; phospholipase B1, membrane-associated: 139150007, 139150008, 139150733; calcium-independent phospholipase A2: 139151833; HRAS-like suppressor 3: 139132473.
* 2-Acetyl-1-alkyl-sn-glycero-3-phosphocholine <=> 1-Organyl-2-lyso-sn-glycero-3-phosphocholine. 2-Acetyl-1-alkyl-sn-glycero-3-phosphocholine + H2O <=> 1-Organyl-2-lyso-sn-glycero-3-phosphocholine + Acetate (R04452, EC 3.1.1.47). Catalysed by platelet-activating factor acetylhydrolase: 139125901, 139130174; platelet-activating factor acetylhydrolase IB subunit alpha: 139145203; platelet-activating factor acetylhydrolase IB subunit beta/gamma: 139127302, 139127306.
* 1,2-Diacyl-sn-glycerol <=> Phosphatidate. ATP + 1,2-Diacyl-sn-glycerol <=> ADP + Phosphatidate (R02240, EC 2.7.1.107). Catalysed by diacylglycerol kinase (ATP): 139115546, 139117353, 139118772, 139118843, 139151873, 139151885.
* N-Acetyl-D-glucosamine 6-phosphate <=> D-Glucosamine 6-phosphate. N-Acetyl-D-glucosamine 6-phosphate + H2O <=> D-Glucosamine 6-phosphate + Acetate (R02059, EC 3.5.1.25). Catalysed by N-acetylglucosamine-6-phosphate deacetylase: 139131860, 139133182.
* 3-(Methylthio)propanoate <=> 1,2-Dihydroxy-5-(methylthio)pent-1-en-3-one. 1,2-Dihydroxy-5-(methylthio)pent-1-en-3-one + Oxygen <=> 3-(Methylthio)propanoate + Formate + CO (R07363, EC 1.13.11.53). Catalysed by 1,2-dihydroxy-3-keto-5-methylthiopentene dioxygenase: 139115374, 139115906.
* Ethylene oxide <=> Ethylene glycol. Ethylene oxide + H2O <=> Ethylene glycol (R05842, EC 3.3.2.10). Catalysed by soluble epoxide hydrolase / lipid-phosphate phosphatase: 139132007, 139132008, 139132013.
* Phytic acid <=> 1-Diphosinositol pentakisphosphate. ATP + Phytic acid <=> ADP + 1-Diphosinositol pentakisphosphate (R05799, EC 2.7.4.24). Catalysed by inositol-hexakisphosphate/diphosphoinositol-pentakisphosphate 1-kinase: 139117484, 139117485.
* 1-Diphosinositol pentakisphosphate <=> 1D-myo-Inositol 1,5-bis(diphosphate) 2,3,4,6-tetrakisphosphate. ATP + 1-Diphosinositol pentakisphosphate <=> ADP + 1D-myo-Inositol 1,5-bis(diphosphate) 2,3,4,6-tetrakisphosphate (R10548, EC 2.7.4.21). Catalysed by inositol-hexakisphosphate 5-kinase: 139140530.
* Phytic acid <=> 5-PP-InsP5. ATP + Phytic acid <=> ADP + 5-PP-InsP5 (R09087, EC 2.7.4.21). Catalysed by inositol-hexakisphosphate 5-kinase: 139140530.
* 5-PP-InsP5 <=> 1D-myo-Inositol 1,5-bis(diphosphate) 2,3,4,6-tetrakisphosphate. ATP + 5-PP-InsP5 <=> ADP + 1D-myo-Inositol 1,5-bis(diphosphate) 2,3,4,6-tetrakisphosphate (R08964, EC 2.7.4.24). Catalysed by inositol-hexakisphosphate/diphosphoinositol-pentakisphosphate 1-kinase: 139117484, 139117485.
* Calcidiol <=> Secalciferol. Calcidiol + 2 Reduced adrenal ferredoxin + 2 H+ + Oxygen <=> Secalciferol + 2 Oxidized adrenal ferredoxin + H2O (R09516, EC 1.14.15.16). Catalysed by vitamin D3 24-hydroxylase: 139120265, 139120332, 139122824, 139135229, 139138557, 139149511, 139151394, 139151794.
* Calcitriol <=> Calcitetrol. Calcitriol + 2 Reduced adrenal ferredoxin + 2 H+ + Oxygen <=> Calcitetrol + 2 Oxidized adrenal ferredoxin + H2O (R09515, EC 1.14.15.16). Catalysed by vitamin D3 24-hydroxylase: 139120265, 139120332, 139122824, 139135229, 139138557, 139149511, 139151394, 139151794.
* 1-Acylglycerol <=> 1-Acyl-sn-glycerol 3-phosphate. ATP + 1-Acylglycerol <=> ADP + 1-Acyl-sn-glycerol 3-phosphate (R02757, EC 2.7.1.94). Catalysed by acylglycerol kinase: 139131040, 139131085.
* 1-Acylglycerol <=> 1,2-Diacyl-sn-glycerol. Acyl-CoA + 1-Acylglycerol <=> CoA + 1,2-Diacyl-sn-glycerol (R03755, EC 2.3.1.22). Catalysed by 2-acylglycerol O-acyltransferase 2: 139118863; 2-acylglycerol O-acyltransferase 1: 139118862.
* 1-Acylglycerol <=> 1,2-Diacyl-sn-glycerol. 2,3-Dehydroacyl-CoA + 1-Acylglycerol <=> CoA + 1,2-Diacyl-sn-glycerol (R03756, EC 2.3.1.22). Catalysed by 2-acylglycerol O-acyltransferase 2: 139118863; 2-acylglycerol O-acyltransferase 1: 139118862.
* Globotriaosylceramide <=> Globoside. H2O + Globoside <=> N-Acetyl-D-galactosamine + Globotriaosylceramide (R05963, EC 3.2.1.52). Catalysed by hexosaminidase: 139118239, 139121153, 139121154, 139121155, 139121156.
* Globoside <=> Galactosylgloboside. UDP-D-galactose + Globoside <=> UDP + Galactosylgloboside (R05964, EC 2.4.1.-). Catalysed by beta-1,3-galactosyltransferase 5: 139116845.
* Galactosylgloboside <=> Monosialylgalactosylgloboside. CMP-N-acetylneuraminate + Galactosylgloboside <=> CMP + Monosialylgalactosylgloboside (R05967, EC 2.4.3.2). Catalysed by beta-galactoside alpha-2,3-sialyltransferase (sialyltransferase 4B): 139147428.
* Monosialylgalactosylgloboside <=> V3(NeuAc)2-Gb5Cer. Monosialylgalactosylgloboside + CMP-N-acetylneuraminate <=> V3(NeuAc)2-Gb5Cer + CMP (R13175, EC 2.4.3.8). Catalysed by alpha-N-acetylneuraminate alpha-2,8-sialyltransferase (sialyltransferase 8A): 139116172, 139118677.
* IV4-alpha-Gal-Gb4Cer <=> NORint. UDP-N-acetyl-D-galactosamine + IV4-alpha-Gal-Gb4Cer <=> UDP + NORint (R11379, EC 2.4.1.79). Catalysed by galactosylgalactosylglucosylceramide beta-D-acetylgalactosaminyltransferase: 139121610, 139135274.
* GM3 <=> GM2. UDP-N-acetyl-D-galactosamine + GM3 <=> UDP + GM2 (R05939, EC 2.4.1.92). Catalysed by (N-Acetylneuraminyl)-galactosylglucosylceramide N-acetylgalactosaminyltransferase: 139117596, 139129323, 139131905, 139151479, 139152699.
* GM1 <=> GD1a. CMP-N-acetylneuraminate + GM1 <=> CMP + GD1a (R05942, EC 2.4.3.2). Catalysed by beta-galactoside alpha-2,3-sialyltransferase (sialyltransferase 4B): 139147428.
* GD1a <=> GT1a. CMP-N-acetylneuraminate + GD1a <=> CMP + GT1a (R05943, EC 2.4.3.-). Catalysed by alpha-N-acetyl-neuraminate alpha-2,8-sialyltransferase (sialyltransferase 8E): 139115463, 139115830, 139115831, 139115874, 139124237, 139124263, 139124343, 139124503, 139125336, 139125337, 139125338, 139125339, 139125340, 139125532, 139125626, 139137482, 139143059, 139147529.
* GM2 <=> GM1. GM1 + H2O <=> GM2 + D-Galactose (R06010, EC 3.2.1.23). Catalysed by beta-galactosidase: 139139979, 139139980.
* GM3 <=> GM2. GM2 + H2O <=> GM3 + N-Acetyl-D-galactosamine (R06004, EC 3.2.1.52). Catalysed by hexosaminidase: 139118239, 139121153, 139121154, 139121155, 139121156.
* GD3 <=> GD2. UDP-N-acetyl-D-galactosamine + GD3 <=> UDP + GD2 (R05946, EC 2.4.1.92). Catalysed by (N-Acetylneuraminyl)-galactosylglucosylceramide N-acetylgalactosaminyltransferase: 139117596, 139129323, 139131905, 139151479, 139152699.
* GD1b <=> GT1b. CMP-N-acetylneuraminate + GD1b <=> CMP + GT1b (R05949, EC 2.4.3.2). Catalysed by beta-galactoside alpha-2,3-sialyltransferase (sialyltransferase 4B): 139147428.
* GT1b <=> GQ1b. CMP-N-acetylneuraminate + GT1b <=> CMP + GQ1b (R05950, EC 2.4.99.-). Catalysed by alpha-N-acetyl-neuraminate alpha-2,8-sialyltransferase (sialyltransferase 8E): 139115463, 139115830, 139115831, 139115874, 139124237, 139124263, 139124343, 139124503, 139125336, 139125337, 139125338, 139125339, 139125340, 139125532, 139125626, 139137482, 139143059, 139147529.
* GT3 <=> GT2. UDP-N-acetyl-D-galactosamine + GT3 <=> UDP + GT2 (R05952, EC 2.4.1.92). Catalysed by (N-Acetylneuraminyl)-galactosylglucosylceramide N-acetylgalactosaminyltransferase: 139117596, 139129323, 139131905, 139151479, 139152699.
* Phosphatidylethanolamine <=> Phosphatidate. Phosphatidylethanolamine + H2O <=> Ethanolamine + Phosphatidate (R02051, EC 3.1.4.4). Catalysed by phospholipase D1/2: 139118720; phospholipase D3/4: 139117070, 139117635.
* Phosphatidylethanolamine <=> Phosphatidylserine. Phosphatidylethanolamine + L-Serine <=> Phosphatidylserine + Ethanolamine (R07376, EC 2.7.8.29). Catalysed by phosphatidylserine synthase 2: 139136135.
* CDP-diacylglycerol <=> Phosphatidylglycerophosphate. CDP-diacylglycerol + sn-Glycerol 3-phosphate <=> CMP + Phosphatidylglycerophosphate (R01801, EC 2.7.8.5). Catalysed by CDP-diacylglycerol---glycerol-3-phosphate 3-phosphatidyltransferase: 139151927.
* CDP-diacylglycerol + Phosphatidylglycerol <=> Cardiolipin. Phosphatidylglycerol + CDP-diacylglycerol <=> Cardiolipin + CMP (R02030, EC 2.7.8.41). Catalysed by cardiolipin synthase (CMP-forming): 139149149.
* D-Glucose 6-phosphate <=> D-Glucose. ATP + D-Glucose <=> ADP + D-Glucose 6-phosphate (R00299, EC 2.7.1.1). Catalysed by hexokinase: 139120671, 139120681.
* D-Glucose 6-phosphate <=> D-Glucose. D-Glucose 6-phosphate + H2O <=> D-Glucose + Orthophosphate (R00303, EC 3.1.3.9). Catalysed by glucose-6-phosphatase: 139117212.
* D-Glucose 6-phosphate <=> D-Fructose 6-phosphate (R00771, EC 5.3.1.9). Catalysed by glucose-6-phosphate isomerase: 139132709, 139147260.
* D-Glucose 6-phosphate <=> 1D-myo-Inositol 3-phosphate (R07324, EC 5.5.1.4). Catalysed by myo-inositol-1-phosphate synthase: 139149843.
* Lactosylceramide <=> Glucosylceramide. Lactosylceramide + H2O <=> Glucosylceramide + D-Galactose (R03355, EC 3.2.1.23). Catalysed by beta-galactosidase: 139139979, 139139980.
* Lactosylceramide <=> GA2. UDP-N-acetyl-D-galactosamine + Lactosylceramide <=> UDP + GA2 (R05938, EC 2.4.1.92). Catalysed by (N-Acetylneuraminyl)-galactosylglucosylceramide N-acetylgalactosaminyltransferase: 139117596, 139129323, 139131905, 139151479, 139152699.
* Asialo-GM1 <=> GM1b. CMP-N-acetylneuraminate + Asialo-GM1 <=> CMP + GM1b (R05957, EC 2.4.3.2). Catalysed by beta-galactoside alpha-2,3-sialyltransferase (sialyltransferase 4B): 139147428.
* GM1b <=> GD1c. CMP-N-acetylneuraminate + GM1b <=> CMP + GD1c (R05958). Catalysed by alpha-N-acetyl-neuraminate alpha-2,8-sialyltransferase (sialyltransferase 8E): 139115463, 139115830, 139115831, 139115874, 139124237, 139124263, 139124343, 139124503, 139125336, 139125337, 139125338, 139125339, 139125340, 139125532, 139125626, 139137482, 139143059, 139147529.
* Lactosylceramide <=> Lactosylceramide sulfate. 3'-Phosphoadenylyl sulfate + Lactosylceramide <=> Adenosine 3',5'-bisphosphate + Lactosylceramide sulfate (R12960, EC 2.8.2.11). Catalysed by galactosylceramide sulfotransferase: 139113993, 139117975, 139118556, 139118926, 139119004, 139119006, 139119377, 139119403, 139120027, 139120245, 139120251, 139120261, 139120384, 139120964, 139121004, 139121005, 139124507, 139124509, 139124517, 139124829, 139124982, 139125040, 139125055, 139125489, 139128998, 139129720, 139129834, 139130915, 139133171, 139134693, 139135648, 139138297, 139138859, 139139048, 139139682, 139139798, 139139822, 139140279, 139140592, 139140993, 139141295, 139141299, 139141300, 139141301, 139141302, 139141455, 139142210, 139142211, 139142282, 139142284, 139142285, 139142330, 139142331, 139142363, 139142494, 139143231, 139145364, 139145422, 139145423, 139146969, 139147538, 139148657, 139148659, 139150495, 139150939, 139151613, 139152275, 139152638.
* Lactosylceramide sulfate <=> Gangliotriaosylceramide-II3 sulfate. UDP-N-acetyl-D-galactosamine + Lactosylceramide sulfate <=> UDP + Gangliotriaosylceramide-II3 sulfate (R12962, EC 2.4.1.92). Catalysed by (N-Acetylneuraminyl)-galactosylglucosylceramide N-acetylgalactosaminyltransferase: 139117596, 139129323, 139131905, 139151479, 139152699.
* Lactosylceramide sulfate <=> Gangliotriaosylceramide-II3 sulfate. Gangliotriaosylceramide-II3 sulfate + H2O <=> Lactosylceramide sulfate + N-Acetyl-D-galactosamine (R12963, EC 3.2.1.52). Catalysed by hexosaminidase: 139118239, 139121153, 139121154, 139121155, 139121156.
* Lactosylceramide <=> Lactosylceramide sulfate. Lactosylceramide sulfate + H2O <=> Lactosylceramide + Sulfate (R12961, EC 3.1.6.8). Catalysed by arylsulfatase A: 139141062, 139141165, 139149523, 139149526, 139149527, 139149530, 139149532, 139149534, 139149535, 139149536, 139149621.
* Glutathione <=> Cys-Gly. Glutathione + H2O <=> Cys-Gly + L-Glutamate (R00494, EC 3.4.19.13). Catalysed by gamma-glutamyltranspeptidase / glutathione hydrolase: 139151998; gamma-glutamyltranspeptidase / glutathione hydrolase / leukotriene-C4 hydrolase: 139115736, 139115754, 139115907, 139121569, 139122574, 139122576, 139122577, 139134339, 139134464, 139144981, 139145021, 139145668, 139145669, 139145671, 139145672, 139145700, 139146282.
* Cys-Gly <=> Glycine + L-Cysteine. Cys-Gly + H2O <=> L-Cysteine + Glycine (R00899, EC 3.4.11.1, 3.4.11.2). Catalysed by leucyl aminopeptidase: 139120164, 139120165, 139135189, 139135191; aminopeptidase N: 139123551, 139134415, 139134582, 139134583, 139134584, 139134585, 139134644, 139134645, 139134646, 139134648, 139134791, 139135373, 139135374, 139135377, 139135379, 139135380, 139135381, 139135382, 139135384, 139135385, 139135387, 139135388, 139135389, 139135460, 139135472, 139135487, 139135499, 139136613, 139136685, 139136701, 139136706, 139141955, 139142268; cytosol aminopeptidase: 139119831.
* Glutathione <=> (5-L-Glutamyl)-L-amino acid. Glutathione + L-Amino acid <=> Cys-Gly + (5-L-Glutamyl)-L-amino acid (R01262, EC 2.3.2.2). Catalysed by gamma-glutamyltranspeptidase / glutathione hydrolase: 139151998; gamma-glutamyltranspeptidase / glutathione hydrolase / leukotriene-C4 hydrolase: 139115736, 139115754, 139115907, 139121569, 139122574, 139122576, 139122577, 139134339, 139134464, 139144981, 139145021, 139145668, 139145669, 139145671, 139145672, 139145700, 139146282.
* (5-L-Glutamyl)-L-amino acid <=> 5-Oxoproline. (5-L-Glutamyl)-L-amino acid <=> 5-Oxoproline + L-Amino acid (R03749, EC 4.3.2.9). Catalysed by gamma-glutamylcyclotransferase: 139122964, 139122967, 139147044, 139147763, 139150857.
* Glutathione <=> R-S-Glutathione. RX + Glutathione <=> Halide + R-S-Glutathione (R03522, EC 2.5.1.18). Catalysed by glutathione S-transferase: 139114438, 139114439, 139114440, 139114540, 139114560, 139114581, 139114762, 139114767, 139114783, 139114812, 139114818, 139120395, 139122341, 139124478, 139124479, 139124480, 139130666, 139140862, 139140863, 139142702, 139142710, 139143906, 139143907, 139143908, 139145497, 139145499, 139145502, 139145588, 139145733, 139147212, 139147215, 139147388, 139147390, 139147391, 139147392, 139147393, 139148229, 139148230, 139148258, 139148259, 139150990, 139152446; prostaglandin-H2 D-isomerase / glutathione transferase: 139119304, 139120396, 139122389, 139122768, 139122769, 139122770, 139122771, 139122965, 139122966, 139123127, 139123241, 139123242, 139123250, 139123251, 139123257, 139123258, 139126350, 139126364, 139126365, 139126367, 139126368, 139126416, 139126418, 139126419, 139126431, 139133254, 139134327, 139134338, 139149251; glutathione S-transferase kappa 1: 139137523, 139137529, 139137536, 139137537, 139137538; glutathione dehydrogenase/transferase: 139141784; glutathione S-transferase P: 139138610.
* R-S-Glutathione <=> R-S-Cysteinylglycine. R-S-Glutathione + H2O <=> R-S-Cysteinylglycine + L-Glutamate (R03916, EC 2.3.2.2). Catalysed by gamma-glutamyltranspeptidase / glutathione hydrolase: 139151998; gamma-glutamyltranspeptidase / glutathione hydrolase / leukotriene-C4 hydrolase: 139115736, 139115754, 139115907, 139121569, 139122574, 139122576, 139122577, 139134339, 139134464, 139144981, 139145021, 139145668, 139145669, 139145671, 139145672, 139145700, 139146282.
* R-S-Cysteinylglycine <=> S-Substituted L-cysteine. R-S-Cysteinylglycine + H2O <=> S-Substituted L-cysteine + Glycine (R04951, EC 3.4.11.1, 3.4.11.2). Catalysed by leucyl aminopeptidase: 139120164, 139120165, 139135189, 139135191; aminopeptidase N: 139123551, 139134415, 139134582, 139134583, 139134584, 139134585, 139134644, 139134645, 139134646, 139134648, 139134791, 139135373, 139135374, 139135377, 139135379, 139135380, 139135381, 139135382, 139135384, 139135385, 139135387, 139135388, 139135389, 139135460, 139135472, 139135487, 139135499, 139136613, 139136685, 139136701, 139136706, 139141955, 139142268; cytosol aminopeptidase: 139119831.
* S-Substituted L-cysteine <=> S-Substituted N-acetyl-L-cysteine. Acetyl-CoA + S-Substituted L-cysteine <=> CoA + S-Substituted N-acetyl-L-cysteine (R04950, EC 2.3.1.80). Catalysed by N-acetyltransferase 8: 139136940.
* Glutathione disulfide <=> Glutathione. 2 Glutathione + NADP+ <=> Glutathione disulfide + NADPH + H+ (R00115, EC 1.8.1.7). Catalysed by glutathione reductase (NADPH): 139118319.
* Glutathione <=> 5-Oxoproline + Cys-Gly. Glutathione <=> Cys-Gly + 5-Oxoproline (R11861, EC 4.3.2.7). Catalysed by glutathione-specific gamma-glutamylcyclotransferase: 139149013, 139149832, 139152607.
* Glutathione disulfide <=> Glutathione. Hydrogen peroxide + 2 Glutathione <=> Glutathione disulfide + 2 H2O (R00274, EC 1.11.1.9). Catalysed by glutathione peroxidase: 139122527, 139139005, 139141091, 139141092, 139142297, 139147876.
* Glutathione disulfide <=> Glutathione. Insulin + 2 Glutathione <=> Reduced insulin + Glutathione disulfide (R02824, EC 1.8.4.2). Catalysed by protein-disulfide reductase (glutathione): 139138141.
* Glutathione disulfide <=> Glutathione. Lipid hydroperoxide + 2 Glutathione <=> Lipid + Glutathione disulfide + 2 H2O (R03167, EC 1.11.1.12). Catalysed by phospholipid-hydroperoxide glutathione peroxidase: 139138618.
* Glutathione disulfide <=> Glutathione. Protein dithiol + Glutathione disulfide <=> Protein disulfide + 2 Glutathione (R03915, EC 1.8.4.2). Catalysed by protein-disulfide reductase (glutathione): 139138141.
* Glutathione disulfide <=> Glutathione. 2 Glutathione + ROOH <=> Glutathione disulfide + H2O + ROH (R12578, EC 1.11.1.27). Catalysed by peroxiredoxin 6: 139114109.
* Lc4Cer <=> 3'-isoLM1. CMP-N-acetylneuraminate + Lc4Cer <=> CMP + 3'-isoLM1 (R06153, EC 2.4.3.6). Catalysed by N-acetyllactosaminide alpha-2,3-sialyltransferase (sialyltransferase 6): 139138022, 139138529, 139138779, 139138826, 139138827, 139139011, 139140596, 139140833, 139140835, 139140836; beta-galactoside alpha-2,3-sialyltransferase (sialyltransferase 4C): 139131820.
* nLc6Cer <=> (Gal)3 (Glc)1 (GlcNAc)3 (Cer)1. UDP-N-acetyl-D-glucosamine + nLc6Cer <=> UDP + G00077 (R06189, EC 2.4.1.150). Catalysed by N-acetyllactosaminide beta-1,6-N-acetylglucosaminyltransferase: 139131501, 139132995, 139148461.
* Paragloboside <=> PX2. UDP-N-acetyl-D-galactosamine + Paragloboside <=> UDP + PX2 (R11378, EC 2.4.1.79). Catalysed by galactosylgalactosylglucosylceramide beta-D-acetylgalactosaminyltransferase: 139121610, 139135274.
* L-Fucose <=> L-Fucono-1,5-lactone. L-Fucose + NAD+ <=> L-Fucono-1,5-lactone + NADH + H+ (R08926, EC 1.1.1.122). Catalysed by D-threo-aldose 1-dehydrogenase: 139141017.
* Dolichyl diphosphate <=> Dolichyl phosphate. Dolichyl diphosphate + H2O <=> Dolichyl phosphate + Orthophosphate (R01004, EC 3.6.1.43). Catalysed by dolichyldiphosphatase: 139114524.
* Peptide <=> L-Proline. Peptide + H2O <=> L-Proline + Peptide (R00135, EC 3.4.11.5). Catalysed by proline iminopeptidase: 139140915; cytosol aminopeptidase: 139119831.
* Pyridoxal <=> Pyridoxal phosphate. Pyridoxal phosphate + H2O <=> Pyridoxal + Orthophosphate (R00173, EC 3.1.3.74). Catalysed by pyridoxal phosphate phosphatase PHOSPHO2: 139141049, 139141051.
* P1,P3-Bis(5'-adenosyl) triphosphate <=> ADP. P1,P3-Bis(5'-adenosyl) triphosphate + H2O <=> ADP + AMP (R00187, EC 3.6.1.29). Catalysed by bis(5'-adenosyl)-triphosphatase: 139134786.
* 4-Hydroxy-2-oxoglutarate <=> Glyoxylate. 4-Hydroxy-2-oxoglutarate <=> Pyruvate + Glyoxylate (R00470, EC 4.1.3.16). Catalysed by 4-hydroxy-2-oxoglutarate aldolase: 139119689.
* L-Asparagine <=> L-Aspartate. L-Asparagine + H2O <=> L-Aspartate + Ammonia (R00485, EC 3.5.1.1). Catalysed by L-asparaginase / beta-aspartyl-peptidase: 139116970, 139141773.
* L-Asparagine <=> L-Aspartate. ATP + L-Aspartate + L-Glutamine + H2O <=> AMP + Diphosphate + L-Asparagine + L-Glutamate (R00578, EC 6.3.5.4). Catalysed by asparagine synthase (glutamine-hydrolysing): 139140553.
* ITP <=> IDP. ITP + H2O <=> IDP + Orthophosphate (R00719, EC 3.6.1.5). Catalysed by apyrase: 139119920, 139119925, 139120627.
* IDP <=> IMP. IDP + H2O <=> IMP + Orthophosphate (R00961, EC 3.6.1.5, 3.6.1.6). Catalysed by apyrase: 139119920, 139119925, 139120627; ectonucleoside triphosphate diphosphohydrolase 5/6: 139149784; soluble calcium-activated nucleotidase 1: 139151302; ectonucleoside triphosphate diphosphohydrolase 4: 139120798.
* ITP <=> IMP. ITP + H2O <=> IMP + Diphosphate (R00720, EC 3.6.1.66). Catalysed by XTP/dITP diphosphohydrolase: 139152490, 139152592.
* ITP <=> IDP. ATP + IDP <=> ADP + ITP (R00722, EC 2.7.4.6). Catalysed by nucleoside-diphosphate kinase: 139119385, 139131627, 139132996; adenylate/nucleoside-diphosphate kinase: 139141845.
* Ethanol <=> Acetaldehyde. Ethanol + NADP+ <=> Acetaldehyde + NADPH + H+ (R00746, EC 1.1.1.2). Catalysed by alcohol dehydrogenase (NADP+): 139138328, 139138333, 139138724, 139138735.
* Ethanol <=> Acetaldehyde. Ethanol + NAD+ <=> Acetaldehyde + NADH + H+ (R00754, EC 1.1.1.1). Catalysed by S-(hydroxymethyl)glutathione dehydrogenase / alcohol dehydrogenase: 139122600; alcohol dehydrogenase, propanol-preferring: 139140103, 139140115.
* D-Sorbitol <=> D-Fructose. D-Sorbitol + NAD+ <=> D-Fructose + NADH + H+ (R00875, EC 1.1.1.14). Catalysed by L-iditol 2-dehydrogenase: 139121736, 139142203.
* P1,P4-Bis(5'-uridyl) tetraphosphate <=> UTP. P1,P4-Bis(5'-uridyl) tetraphosphate + H2O <=> UTP + UMP (R00969, EC 3.6.1.17). Catalysed by bis(5'-nucleosidyl)-tetraphosphatase: 139121076.
* Dolichyl phosphate D-mannose <=> GDP-mannose + Dolichyl phosphate. GDP-mannose + Dolichyl phosphate <=> GDP + Dolichyl phosphate D-mannose (R01009, EC 2.4.1.83). Catalysed by dolichol-phosphate mannosyltransferase: 139147163, 139147164; dolichol phosphate-mannose biosynthesis regulatory protein: 139114819; dolichol-phosphate mannosyltransferase subunit 3: 139134944.
* D-Ribose <=> D-Ribose 5-phosphate. ATP + D-Ribose <=> ADP + D-Ribose 5-phosphate (R01051, EC 2.7.1.15). Catalysed by ribokinase: 139149062.
* ADP-ribose <=> D-Ribose 5-phosphate. ADP-ribose + H2O <=> AMP + D-Ribose 5-phosphate (R01054, EC 3.6.1.13, 3.6.1.53). Catalysed by manganese-dependent ADP-ribose/CDP-alcohol diphosphatase: 139150915; ADP-ribose diphosphatase / 8-oxo-dGDP phosphatase / ADP-D-ribose pyrophosphorylase: 139135040; ADP-ribose diphosphatase: 139145806.
* Histamine <=> L-Histidine. L-Histidine <=> Histamine + CO2 (R01167, EC 4.1.1.22). Catalysed by histidine decarboxylase: 139124896.
* P1,P4-Bis(5'-guanosyl) tetraphosphate <=> GTP. P1,P4-Bis(5'-guanosyl) tetraphosphate + H2O <=> GTP + GMP (R01232, EC 3.6.1.17). Catalysed by bis(5'-nucleosidyl)-tetraphosphatase: 139121076.
* 2-Oxosuccinamate <=> Oxaloacetate. 2-Oxosuccinamate + H2O <=> Oxaloacetate + Ammonia (R00348, EC 3.5.1.3). Catalysed by omega-amidase: 139125351.
* Acyl-[acyl-carrier protein] <=> trans-2,3-Dehydroacyl-[acyl-carrier protein]. Acyl-[acyl-carrier protein] + NADP+ <=> trans-2,3-Dehydroacyl-[acyl-carrier protein] + NADPH + H+ (R01404, EC 1.3.1.-). Catalysed by fatty acid synthase, animal type: 139151958; mitochondrial enoyl-[acyl-carrier protein] reductase / trans-2-enoyl-CoA reductase: 139133405.
* D-Xylose <=> D-Xylonolactone. D-Xylose + NADP+ <=> D-Xylonolactone + NADPH + H+ (R01430, EC 1.1.1.179). Catalysed by dihydrodiol dehydrogenase / D-xylose 1-dehydrogenase (NADP): 139140780, 139147302.
* D-Xylose <=> Xylitol. Xylitol + NADP+ <=> D-Xylose + NADPH + H+ (R01431, EC 1.1.1.21). Catalysed by aldehyde reductase: 139114947, 139114956, 139114968, 139119618, 139119965, 139119966, 139119968, 139119969, 139120490, 139120491, 139129667, 139134850, 139135619.
* D-Xylose <=> D-Xylulose (R01432, EC 5.3.1.5). Catalysed by xylose isomerase: 139133911.
* Cob(I)alamin <=> Cobamide coenzyme. ATP + Cob(I)alamin <=> Triphosphate + Cobamide coenzyme (R01492, EC 2.5.1.17). Catalysed by cob(I)alamin adenosyltransferase: 139144644.
* Deoxycytidine <=> dCMP. dCMP + H2O <=> Deoxycytidine + Orthophosphate (R01664, EC 3.1.3.5, 3.1.3.89). Catalysed by 5'-nucleotidase: 139120064, 139121639, 139147968, 139151194; 5'-deoxynucleotidase: 139115264; 5'-nucleotidase: 139136176, 139142318, 139142544, 139142561, 139142562, 139142563, 139142889, 139143655.
* Butanoic acid <=> Butanoyl-CoA. ATP + Butanoic acid + CoA <=> AMP + Diphosphate + Butanoyl-CoA (R01176, EC 6.2.1.2). Catalysed by medium-chain acyl-CoA synthetase: 139151074.
* Pyridoxal <=> Pyridoxamine. Pyridoxamine + H2O + Oxygen <=> Pyridoxal + Ammonia + Hydrogen peroxide (R01710, EC 1.4.3.5). Catalysed by pyridoxamine 5'-phosphate oxidase: 139140747.
* Pyridoxal <=> Pyridoxine. Pyridoxine + Oxygen <=> Pyridoxal + Hydrogen peroxide (R01711, EC 1.4.3.5). Catalysed by pyridoxamine 5'-phosphate oxidase: 139140747.
* (R)-S-Lactoylglutathione <=> (R)-Lactate. (R)-S-Lactoylglutathione + H2O <=> Glutathione + (R)-Lactate (R01736, EC 3.1.2.6). Catalysed by hydroxyacylglutathione hydrolase: 139151539.
* D-Sorbitol <=> alpha-D-Glucose. D-Sorbitol + NADP+ <=> alpha-D-Glucose + NADPH + H+ (R01787, EC 1.1.1.21). Catalysed by aldehyde reductase: 139114947, 139114956, 139114968, 139119618, 139119965, 139119966, 139119968, 139119969, 139120490, 139120491, 139129667, 139134850, 139135619.
* Sedoheptulose <=> Sedoheptulose 7-phosphate. ATP + Sedoheptulose <=> ADP + Sedoheptulose 7-phosphate (R01844, EC 2.7.1.14). Catalysed by sedoheptulokinase: 139144762.
* D-Glucosamine <=> D-Glucosamine 6-phosphate. ATP + D-Glucosamine <=> ADP + D-Glucosamine 6-phosphate (R01961, EC 2.7.1.1). Catalysed by hexokinase: 139120671, 139120681.
* Imidazole-4-acetaldehyde <=> Imidazole-4-acetate. Imidazole-4-acetaldehyde + NAD+ + H2O <=> Imidazole-4-acetate + NADH + H+ (R04065, EC 1.2.1.3). Catalysed by aldehyde dehydrogenase (NAD+): 139122787, 139143560, 139143561, 139143563, 139143576; aldehyde dehydrogenase family 9 member A1: 139114435; aldehyde dehydrogenase family 7 member A1: 139121057.
